One subsystem of Path2Models BMID000000140294, a genome-scale metabolic model of Rhodomicrobium vannielii (strain ATCC 17100 / ATH 3.1.1 / DSM 162 / LMG 4299): 4 reactions and 7 genes.
The model assigns no subsystems; reactions are grouped by the KEGG pathway of their KEGG reaction, so a group may be only a fragment of its pathway. Arrows are two-way because the pipeline did not curate directions.

- a 1,2-diacylglycerol-3-phosphate + CoA <=> 1-acyl-sn-glycerol 3-phosphate + acyl-CoA in the intracellular. acyl-CoA:1-acyl-sn-glycerol-3-phosphate 2-O-acyltransferase (EC 2.3.1.51), encoded by Rvan_1176 or Rvan_3388. KEGG R02241.
- CoA + 1-acyl-sn-glycerol 3-phosphate <=> acyl-CoA + sn-glycerol 3-phosphate(2-) in the intracellular. acyl-CoA:sn-glycerol-3-phosphate 1-O-acyltransferase (EC 2.3.1.15), encoded by Rvan_1301 or Rvan_2434. KEGG R00851.
- H2O + D-glyceraldehyde + NAD(+) <=> 2 H(+) + NADH(2-) + D-glycerate in the intracellular. D-Glyceraldehyde:NAD+ oxidoreductase (EC 1.2.1.3), encoded by Rvan_1827 or Rvan_2307. KEGG R01752.
- H(+) + a 1,2-diacylglycerol-3-phosphate + ADP <=> ATP + 1,2-diacyl-sn-glycerol in the intracellular. ATP:1,2-diacylglycerol 3-phosphotransferase (EC 2.7.1.107), encoded by MetaCyc_GHZT_729_MONOMER. KEGG R02240.

Genes: Rvan_1176, Rvan_3388, Rvan_1301, Rvan_2434, Rvan_1827, Rvan_2307, MetaCyc_GHZT_729_MONOMER

Subsystem: Glycerolipid metabolism